One subsystem of 2702.173 (emmamglass/bacterialvaginosis_interactions), a genome-scale metabolic model of Gardnerella vaginalis: 16 reactions and 14 genes.
The model file names no subsystems; reactions are grouped by the subsystem or pathway that their identifiers have in BiGG, VMH, KEGG or MetaCyc, so a group may be only a fragment of its pathway.
Identifiers like gva:HMPREF0424_0911 are KEGG genes, often of other species, which seem to stand in for this genome's matching genes.

1. Shikimate 5-Dehydrogenase, EC 1.1.1.25, 1.1.1.282
   Shikimate + NADP ⇌ 3-Dehydroshikimate + NADPH + H+  (cytosol)
   Genes: gva:HMPREF0424_0911 or ptp:RCA23_c30470

2. 3-DEHYDROQUINATE-DEHYDRATASE-RXN, EC 4.2.1.10
   5-Dehydroquinate ⇌ H2O + 3-Dehydroshikimate  (cytosol)
   Genes: gva:HMPREF0424_0381

3. ANPRT, EC 2.4.2.18
   Anthranilate + PRPP → N-5-phosphoribosyl-anthranilate + PPi + H+  (cytosol)
   Genes: daa:AKL17_1428

4. N-(5-Phospho-beta-D-ribosyl)anthranilate ketol-isomerase, EC 5.3.1.24
   N-5-phosphoribosyl-anthranilate ⇌ 1-(2-carboxyphenylamino)-1-deoxyribulose 5-phosphate  (cytosol)

5. 1-(2-Carboxyphenylamino)-1-Deoxy-D-Ribulose-5-Phosphate Carboxy-Lyase(Cyclizing), EC 4.1.1.48
   1-(2-carboxyphenylamino)-1-deoxyribulose 5-phosphate + H+ → H2O + CO2 + Indoleglycerol phosphate  (cytosol)

6. (1S,2R)-1-C-(Indol-3-Yl)Glycerol 3-Phosphate D-Glyceraldehyde-3-Phosphate-Lyase, EC 4.1.2.8, 4.2.1.20
   Indoleglycerol phosphate ⇌ indol + Glyceraldehyde3-phosphate  (cytosol)
   Genes: gva:HMPREF0424_1349

7. L-Serine hydro-lyase (adding indoleglycerol-phosphate), EC 4.2.1.122, 4.2.1.20
   L-Serine + indol → L-Tryptophan + H2O  (cytosol)
   Genes: gva:HMPREF0424_1349

8. L-Arogenate hydro-lyase (decarboxylating), EC 4.2.1.51, 4.2.1.91
   Pretyrosine + H+ → H2O + CO2 + L-Phenylalanine  (cytosol)
   Genes: vfi:VF_1270 or bbay:A4V04_08065 or gva:HMPREF0424_0482

9. Dahpsyn-Rxn.N, EC 2.5.1.54, 4.1.2.15
   H2O + Phosphoenolpyruvate + D-Erythrose4-phosphate → DAHP + Phosphate  (cytosol)
   Genes: gva:HMPREF0424_0218

10. 3-Dehydroquinate-Synthase-Rxn.D, EC 4.2.3.4
   DAHP → Phosphate + 5-Dehydroquinate  (cytosol)
   Genes: gva:HMPREF0424_0380

11. ATP:shikimate 3-phosphotransferase, EC 2.7.1.71
   ATP + Shikimate ⇌ ADP + H+ + 3-phosphoshikimate  (cytosol)
   Genes: gva:HMPREF0424_0380

12. 3-Phosphoshikimate 1-Carboxyvinyltransferase, EC 2.5.1.19
   3-phosphoshikimate + Phosphoenolpyruvate → Phosphate + 5-O--1-Carboxyvinyl-3-phosphoshikimate  (cytosol)
   Genes: gva:HMPREF0424_0622

13. Chorismate Synthase, EC 4.2.3.5
   5-O--1-Carboxyvinyl-3-phosphoshikimate → Phosphate + Chorismate  (cytosol)
   Genes: gva:HMPREF0424_0379

14. Chorismate Mutase, EC 5.4.99.5
   Chorismate → Prephenate  (cytosol)
   Genes: gva:HMPREF0424_0113 or gva:HMPREF0424_0482

15. Prephenate Dehydrogenase, EC 1.3.1.12
   Prephenate + NAD → p-hydroxyphenylpyruvate + NADH + CO2  (cytosol)
   Genes: gva:HMPREF0424_0483

16. Prephenate Dehydratase, EC 4.2.1.51, 4.2.1.91
   H+ + Prephenate → H2O + CO2 + Phenylpyruvate  (cytosol)
   Genes: vfi:VF_1270 or bbay:A4V04_08065 or gva:HMPREF0424_0482

Genes: gva:HMPREF0424_0911, ptp:RCA23_c30470, gva:HMPREF0424_1349, gva:HMPREF0424_0483, daa:AKL17_1428, vfi:VF_1270, bbay:A4V04_08065, gva:HMPREF0424_0482, gva:HMPREF0424_0113, gva:HMPREF0424_0379, gva:HMPREF0424_0218, gva:HMPREF0424_0622, gva:HMPREF0424_0381, gva:HMPREF0424_0380

Subsystem: Phenylalanine, tyrosine and tryptophan biosynthesis